Pyrimidine metabolism in Gardnerella vaginalis
Subsystem of 2702.464 (emmamglass/bacterialvaginosis_interactions), a genome-scale metabolic model of Gardnerella vaginalis. It holds 32 reactions and 31 genes.
The model file names no subsystems; reactions are grouped by the subsystem or pathway that their identifiers have in BiGG, VMH, KEGG or MetaCyc, so a group may be only a fragment of its pathway.
Gene identifiers with a prefix, such as gva:HMPREF0424_0317, appear to be sequence matches in KEGG and can belong to other species.

- Pseudouridine + ATP ⇌ ADP + Pseudouridine 5'-phosphate + H+ in the cytosol. ATP:pseudouridine 5'-phosphotransferase (EC 2.7.1.83), encoded by gva:HMPREF0424_0317.
- PPi + Orotidylic acid + H+ ⇌ Orotate + PRPP in the cytosol. OPRT (EC 2.4.2.10), encoded by gva:HMPREF0424_0921.
- Uracil + PRPP → PPi + H+ + UMP in the cytosol. UMP diphosphorylase (EC 2.4.2.9), encoded by gva:HMPREF0424_0079.
- ATP + H+ + UMP ⇌ ADP + UDP in the cytosol. Ump Kinase (EC 2.7.4.14, 2.7.4.22, 2.7.4.4), encoded by ske:Sked_19860 or gvg:HMPREF0421_20809.
- H2O + UMP → Uridine + Phosphate in the cytosol. Rxnqt-4150 (EC 3.1.3.5), encoded by bana:BARAN1_0251.
- S-Dihydroorotate + NAD ⇌ NADH + H+ + Orotate in the cytosol. (S)-Dihydroorotate:Nad+ Oxidoreductase (EC 1.3.1.14, 1.3.3.2), encoded by gva:HMPREF0424_0923.
- Chinone + S-Dihydroorotate ⇌ Quinol + Orotate in the cytosol. (S)-dihydroorotate:quinone oxidoreductase (EC 1.3.5.2), encoded by gva:HMPREF0424_0305.
- H2CO3 + H2O + 2 ATP + L-Glutamine → Carbamoylphosphate + 2 ADP + Phosphate + L-Glutamate + 2 H+ in the cytosol. CARBPSYN-RXN (EC 6.3.5.5), encoded by haxi:HAALTHF_04080n or gva:HMPREF0424_0918 or gva:HMPREF0424_0917.
- L-Aspartate + Carbamoylphosphate → Phosphate + H+ + N-Carbamoyl-L-aspartate in the cytosol. ASPCARBTRANS-RXN (EC 2.1.3.2), encoded by gva:HMPREF0424_0927.
- N-Carbamoyl-L-aspartate + H+ ⇌ H2O + S-Dihydroorotate in the cytosol. Dihydroorotase (EC 3.5.2.3), encoded by gva:HMPREF0424_0926.
- H2O + CMP ⇌ Cytosine + alpha-D-Ribose 5-phosphate in the cytosol. Cytidine-5'-Monophosphate Phosphoribohydrolase (EC 3.2.2.10), encoded by prag:EKN56_03970.
- H+ + Orotidylic acid → UMP + CO2 in the cytosol. ODCase (EC 4.1.1.23), encoded by gva:HMPREF0424_0916 or gva:HMPREF0424_0925.
- ATP + CMP + H+ ⇌ CDP + ADP in the cytosol. Cytidylate Kinase (EC 2.7.4.14, 2.7.4.25), encoded by ske:Sked_19860.
- CDP + trdrd ⇌ H2O + dCDP + trdox in the cytosol. 2'-Deoxycytidine diphosphate:oxidized-thioredoxin 2'-oxidoreductase (EC 1.17.4.1), encoded by gvg:HMPREF0421_21332 or kcr:Kcr_0134 or gva:HMPREF0424_0176.
- dCMP + ATP + H+ ⇌ dCDP + ADP in the cytosol. Cytidylate Kinase (EC 2.7.4.14, 2.7.4.25), encoded by ske:Sked_19860.
- NADPH + H+ + trdox ⇌ NADP + trdrd in the cytosol. Thioredoxin Reductase (Nadph) (EC 1.6.4.5, 1.8.1.9), encoded by mter:4434518_02166 or fll:EI427_00450 or pto:PTO0734 or gva:HMPREF0424_0054.
- UDP + trdrd ⇌ dUDP + H2O + trdox in the cytosol. 2'-Deoxyuridine 5'-diphosphate:oxidized-thioredoxin (EC 1.17.4.1), encoded by gvg:HMPREF0421_21332 or kcr:Kcr_0134 or gva:HMPREF0424_0176.
- ATP + H+ + dUMP ⇌ ADP + dUDP in the cytosol. ATP:dUMP phosphotransferase (EC 2.7.4.4, 2.7.4.9), encoded by gva:HMPREF0424_1272.
- ATP + dUDP ⇌ ADP + dUTP in the cytosol. Atp:Dudp Phosphotransferase (EC 2.7.4.6), no gene assigned.
- dUTP + H2O → dUMP + PPi + 2 H+ in the cytosol. Dutp Pyrophosphatase (EC 3.6.1.19, 3.6.1.23), encoded by cst:CLOST_0588 or gva:HMPREF0424_0340 or gva:HMPREF0424_0703.
- 5-10-Methylenetetrahydrofolate + dUMP → dTMP + Dihydrofolate in the cytosol. 5,10-Methylenetetrahydrofolate:dUMP C-methyltransferase (EC 2.1.1.45), encoded by gva:HMPREF0424_0404.
- H2O + dTMP → Thymidine + Phosphate in the cytosol. 5'-nucleotidase (dTMP) (EC 3.1.3.35, 3.1.3.5), encoded by bana:BARAN1_0251.
- ATP + H+ + dTMP ⇌ dTDP + ADP in the cytosol. Thymidylate Kinase (EC 2.7.4.12, 2.7.4.13, 2.7.4.9), encoded by gva:HMPREF0424_1272.
- ATP + dTDP ⇌ TTP + ADP in the cytosol. Atp:Dtdp Phosphotransferase (EC 2.7.4.6), no gene assigned.
- H2O + dUMP → Deoxyuridine + Phosphate in the cytosol. 5'-Nucleotidase (Dump) (EC 3.1.3.5), encoded by bana:BARAN1_0251.
- dCTP + H2O + H+ ⇌ NH3 + dUTP in the cytosol. Dctp Deaminase (EC 3.5.4.13), encoded by gva:HMPREF0424_1348.
- UppppU + H2O → UTP + H+ + UMP in the cytosol. P1,P4-Bis(5'-Uridyl)-Tetraphosphate Uridylohydrolase (EC 3.6.1.17), encoded by pas:Pars_2202.
- CTP + H2O + H+ ⇌ NH3 + UTP in the cytosol. CTP aminohydrolase (EC 3.5.4.13), encoded by gva:HMPREF0424_1348.
- H2O + ATP + L-Glutamine + UTP → ADP + Phosphate + L-Glutamate + CTP + 2 H+ in the cytosol. CTP synthase (EC 6.3.4.2), encoded by gva:HMPREF0424_0382.
- ATP + NH3 + UTP → ADP + Phosphate + CTP + 2 H+ in the cytosol. Utp:Ammonia Ligase (Adp-Forming) (EC 6.3.4.2), encoded by gva:HMPREF0424_0382.
- H2O + dCMP → Deoxycytidine + Phosphate in the cytosol. 5'-Nucleotidase (Dcmp) (EC 3.1.3.-, 3.1.3.5), encoded by bana:BARAN1_0251.
- H2O + CMP → Cytidine + Phosphate in the cytosol. Cytidine-5'-Monophosphate Phosphohydrolase (EC 3.1.3.5, 3.1.3.91), encoded by bana:BARAN1_0251.

Genes: gva:HMPREF0424_0317, gva:HMPREF0424_0921, cst:CLOST_0588, gva:HMPREF0424_0340, gva:HMPREF0424_0703, haxi:HAALTHF_04080n, gva:HMPREF0424_0918, gva:HMPREF0424_0917, prag:EKN56_03970, mter:4434518_02166, fll:EI427_00450, pto:PTO0734, gva:HMPREF0424_0054, gva:HMPREF0424_0916, gva:HMPREF0424_0925, ske:Sked_19860, gvg:HMPREF0421_20809, gva:HMPREF0424_0923, gva:HMPREF0424_0079, pas:Pars_2202, gva:HMPREF0424_0404, gva:HMPREF0424_0926, gva:HMPREF0424_1348, bana:BARAN1_0251, gva:HMPREF0424_0927, gva:HMPREF0424_0382, gvg:HMPREF0421_21332, kcr:Kcr_0134, gva:HMPREF0424_0176, gva:HMPREF0424_1272, gva:HMPREF0424_0305